One subsystem of Gut microbiome atlas model msp_0101, a genome-scale metabolic model of Bacteroides sp. CAG:875 & sp. 2789STDY5834845 (metagenomic species pangenome msp_0101): 3 reactions.
The model file names no subsystems; reactions are grouped by the subsystem or pathway that their identifiers have in BiGG, VMH, KEGG or MetaCyc, so a group may be only a fragment of its pathway.

1. rxn07804, EC 1.-.-.-
   2 NADPH + 2 H+ + Trinitrotoluene => H2O + 2 NADP + 4-Hydroxylamino-2,6-dinitrotoluene  (cytosol)

2. rxn07807, EC 1.-.-.-
   2 NADH + 2 H+ + Trinitrotoluene => H2O + 2 NAD + 4-Hydroxylamino-2,6-dinitrotoluene  (cytosol)

3. rxn07832, EC 1.-.-.-
   2 NADH + 2 H+ + Trinitrotoluene <=> H2O + 2 NAD + 2-Hydroxylamino-4,6-dinitrotoluene  (cytosol)

Subsystem: Nitrotoluene degradation